862517.3 (emmamglass/ProbioticsAndWomensHealth): fatty acid beta-oxidation II (peroxisome)
Organism: Peptoniphilus duerdenii ATCC BAA-1640
3 reactions and 4 genes.
The model file names no subsystems; reactions are grouped by the subsystem or pathway that their identifiers have in BiGG, VMH, KEGG or MetaCyc, so a group may be only a fragment of its pathway.
Gene identifiers with a prefix, such as ctc:CTC_01387, appear to be sequence matches in KEGG and can belong to other species.

1. Acyl-Coa Oxidase, EC 1.3.3.6
   Hexanoyl-CoA + O2 -> H2O2 + (2E)-Hexenoyl-CoA  (cytosol)
   Genes: ctc:CTC_01387 or fnu:FN1424 or dalk:DSCA_58830 or phar:NCTC13077_00221

2. Acyl-Coa Oxidase, EC 1.3.3.6
   Myristoyl-CoA + O2 -> (2E)-Tetradecenoyl-CoA + H2O2  (cytosol)
   Genes: dalk:DSCA_58830

3. Acyl-Coa Oxidase, EC 1.3.3.6
   Palmitoyl-CoA + O2 -> (2E)-Hexadecenoyl-CoA + H2O2  (cytosol)
   Genes: dalk:DSCA_58830